AGORA2 Klebsiella pneumoniae KCTC 2242: Ascorbate and aldarate metabolism
Organism: Klebsiella pneumoniae KCTC 2242
8 reactions and 14 genes.
Reactions are grouped by the subsystem they have in other AGORA2 strains.

1. L-ascorbate 6-phosphate lactonase, EC 3.1.1.-
   L-ascorbate-6-phosphate + H2O -> 3-keto-L-gulonate-6-phosphate + H+  (cytoplasm)
   Genes: KPN2242_RS01060
   MetaNetX MNXR68413

2. 2,5-diketo-D-gluconate reductase (NADPH)
   2,5-diketo-D-gluconate + H+ + NADPH <-> 5-Dehydro-D-gluconate + NADP+  (cytoplasm)
   Genes: WP_004194026.1 or WP_002908285.1

3. galactarate dehydratase, EC 4.2.1.42
   D-Galactarate -> 5-Dehydro-4-deoxy-D-glucarate + H2O  (cytoplasm)
   Genes: KPN2242_RS21775 or WP_004181645.1 or KPN2242_RS25550 or KPN2242_RS16220
   MetaNetX MNXR2498

4. 5-dehydro-4-deoxyglucarate aldolase, EC 4.1.2.20
   5-Dehydro-4-deoxy-D-glucarate -> 2-Hydroxy-3-oxopropanoate + Pyruvate  (cytoplasm)
   Genes: KPN2242_RS21760
   MetaNetX MNXR2674

5. 2-dehydro-3-deoxyglucarate aldolase (EC 4.1.2.20)
   2-Hydroxy-3-oxopropanoate + Pyruvate <-> 2-Dehydro-3-deoxy-D-glucarate  (cytoplasm)
   Genes: KPN2242_RS21760
   MetaNetX MNXR6097

6. glucarate dehydratase, EC 4.2.1.40
   D-glucarate(2-) -> 5-Dehydro-4-deoxy-D-glucarate + H2O  (cytoplasm)
   Genes: WP_002915223.1 or WP_004900218.1 or KPN2242_RS19525 or WP_002886970.1 or WP_002892496.1
   MetaNetX MNXR2675

7. D-glucarate hydro-lyase, EC 4.2.1.40
   D-glucarate(2-) -> 2-Dehydro-3-deoxy-D-glucarate + H2O  (cytoplasm)
   Genes: KPN2242_RS19525 or WP_004900218.1 or WP_002915223.1 or WP_002892496.1 or WP_002886970.1
   MetaNetX MNXR17798

8. L-Gulono-1,4-lactone lactonohydrolase
   L-gulono-1,4-lactone + H2O <-> L-gulonate + H+  (cytoplasm)
   Genes: WP_002889433.1